One subsystem of Lactobacillus taiwanensis strain 114e (Tjmoutinho/Lactobacillus), a genome-scale metabolic model of Lactobacillus taiwanensis: 5 reactions and 2 genes.
The model file names no subsystems; reactions are grouped by the subsystem or pathway that their identifiers have in BiGG, VMH, KEGG or MetaCyc, so a group may be only a fragment of its pathway.

- CO2 + 5-Hydroxykynurenamine <=> H+ + 5-Hydroxykynurenine in the cytosol. 5-Hydroxykynurenamine decarboxy-lyase (EC 4.1.1.28), encoded by 508451_._14_._peg_._1046.
- L-Tryptophan + H+ => CO2 + Tryptamine in the cytosol. L-Tryptophan decarboxy-lyase (EC 4.1.1.105, 4.1.1.28), encoded by 508451_._14_._peg_._1046.
- H2O + NADP + 5-(2'-Formylethyl)-4,6-dihydroxypicolinate <=> NADPH + 2 H+ + 5-(2'-Carboxyethyl)-4,6-dihydroxypicolinate in the cytosol. rxn03366 (EC 1.2.1.-), encoded by 508451_._14_._peg_._183.
- H2O + NAD + 5-(2'-Formylethyl)-4,6-dihydroxypicolinate <=> NADH + 2 H+ + 5-(2'-Carboxyethyl)-4,6-dihydroxypicolinate in the cytosol. rxn03365 (EC 1.2.1.-), encoded by 508451_._14_._peg_._183.
- H+ + 5-Hydroxy-L-tryptophan <=> CO2 + Serotonin in the cytosol. 5-Hydroxy-L-tryptophan decarboxy-lyase (EC 4.1.1.28), encoded by 508451_._14_._peg_._1046.

Genes: 508451_._14_._peg_._1046, 508451_._14_._peg_._183

Subsystem: Tryptophan metabolism